A KEGG organism pathway
Organism: Escherichia coli K-12 MG1655 (Prokaryotes > Bacteria > Enterobacteria > Escherichia)

Reaction sequence 1:
Step 1: L-Glutamate => N-Acetyl-L-glutamate. Acetyl-CoA + L-Glutamate <=> CoA + N-Acetyl-L-glutamate (R00259, EC 2.3.1.1). Catalysed by amino-acid N-acetyltransferase: argA (b2818).
Step 2: N-Acetyl-L-glutamate => N-Acetyl-L-glutamate 5-phosphate. ATP + N-Acetyl-L-glutamate <=> ADP + N-Acetyl-L-glutamate 5-phosphate (R02649, EC 2.7.2.8). Catalysed by acetylglutamate kinase: argB (b3959).
Step 3: N-Acetyl-L-glutamate 5-phosphate => N-Acetyl-L-glutamate 5-semialdehyde. N-Acetyl-L-glutamate 5-semialdehyde + Orthophosphate + NADP+ <=> N-Acetyl-L-glutamate 5-phosphate + NADPH + H+ (R03443, EC 1.2.1.38). Catalysed by N-acetyl-gamma-glutamyl-phosphate reductase: argC (b3958).
Step 4: N-Acetyl-L-glutamate 5-semialdehyde => N-Acetylornithine. N-Acetylornithine + 2-Oxoglutarate <=> N-Acetyl-L-glutamate 5-semialdehyde + L-Glutamate (R02283, EC 2.6.1.11). Catalysed by acetylornithine/N-succinyldiaminopimelate aminotransferase: argD (b3359).
Step 5: N-Acetylornithine => L-Ornithine. N-Acetylornithine + H2O <=> Acetate + L-Ornithine (R00669, EC 3.5.1.16). Catalysed by acetylornithine deacetylase: argE (b3957).

Reaction sequence 2:
Step 1: Carbamoyl phosphate + L-Ornithine => L-Citrulline. Carbamoyl phosphate + L-Ornithine <=> Orthophosphate + L-Citrulline (R01398, EC 2.1.3.3). Catalysed by ornithine carbamoyltransferase: argF (b0273), argI (b4254).
Step 2: L-Citrulline + L-Aspartate => N-(L-Arginino)succinate. ATP + L-Citrulline + L-Aspartate <=> AMP + Diphosphate + N-(L-Arginino)succinate (R01954, EC 6.3.4.5). Catalysed by argininosuccinate synthase: argG (b3172).
Step 3: N-(L-Arginino)succinate => L-Arginine + Fumarate. N-(L-Arginino)succinate <=> Fumarate + L-Arginine (R01086, EC 4.3.2.1). Catalysed by argininosuccinate lyase: argH (b3960).

Reaction sequence 3 (genes listed for only part of it):
Step 1: Ammonia => L-Glutamine. ATP + L-Glutamate + Ammonia <=> ADP + Orthophosphate + L-Glutamine (R00253, EC 6.3.1.2). Catalysed by glutamine synthetase: glnA (b3870).
Step 2: L-Glutamine => Carbamoyl phosphate. 2 ATP + L-Glutamine + HCO3- + H2O <=> 2 ADP + Orthophosphate + L-Glutamate + Carbamoyl phosphate (R00575, EC 6.3.5.5). Catalysed by carbamoyl-phosphate synthase large subunit: carB (b0033); carbamoyl-phosphate synthase small subunit: carA (b0032).
Step 3: Carbamoyl phosphate => L-Citrulline. Reaction R01398 (argF, argI), as in step 1 of reaction sequence 2.
Step 4: L-Citrulline => N-(L-Arginino)succinate. Reaction R01954 (argG), as in step 2 of reaction sequence 2.
Step 5: N-(L-Arginino)succinate => L-Arginine. Reaction R01086 (argH), as in step 3 of reaction sequence 2.
Step 6: L-Arginine => CO2 + Ammonia. Reaction R13308. No gene is listed for this step.

Further reactions:
  N-Acetyl-L-citrulline => L-Citrulline. N-Acetyl-L-citrulline + H2O <=> Acetate + L-Citrulline (R09107, EC 3.5.1.16). Catalysed by acetylornithine deacetylase: argE.
  Ammonia <=> Carbamoyl phosphate. ATP + Ammonia + HCO3- <=> ADP + Carbamoyl phosphate + H2O (R00150, EC 2.7.2.2). Catalysed by carbamate kinase: yahI (b0323), ybcF (b0521), yqeA (b2874).
  L-Glutamate <=> Ammonia. L-Glutamate + NADP+ + H2O <=> 2-Oxoglutarate + Ammonia + NADPH + H+ (R00248, EC 1.4.1.4). Catalysed by glutamate dehydrogenase (NADP+): gdhA (b1761).
  L-Glutamine => Ammonia. L-Glutamine + H2O <=> L-Glutamate + Ammonia (R00256, EC 3.5.1.2, 6.3.5.5). Catalysed by glutaminase: glsA (b0485), glsB (b1524); carbamoyl-phosphate synthase large subunit: carB; carbamoyl-phosphate synthase small subunit: carA.
  2-Oxoglutarate => L-Glutamate. L-Alanine + 2-Oxoglutarate <=> Pyruvate + L-Glutamate (R00258, EC 2.6.1.2). Catalysed by alanine-synthesizing transaminase: alaA (b2290).
  2-Oxoglutarate => L-Glutamate. L-Aspartate + 2-Oxoglutarate <=> Oxaloacetate + L-Glutamate (R00355, EC 2.6.1.1). Catalysed by aspartate aminotransferase: aspC (b0928).

Compounds on the reference map, across all species:
CO2; Ammonia; L-Glutamate; 2-Oxoglutarate; L-Aspartate; L-Arginine; L-Glutamine; L-Ornithine; Urea; Fumarate; Carbamoyl phosphate; HCO3-; L-Citrulline; N-Acetylornithine; N-Acetyl-L-glutamate; Urea-1-carboxylate; N-Acetyl-L-glutamate 5-semialdehyde; N-(L-Arginino)succinate; N-Acetyl-L-glutamate 5-phosphate; N-Acetyl-L-citrulline; LysW-L-glutamate; LysW-L-glutamyl 5-phosphate; LysW-L-glutamate 5-semialdehyde; LysW-L-ornithine

Name of this pathway: Arginine biosynthesis - Escherichia coli K-12 MG1655
KEGG pathway eco00220
Class: Metabolism > Amino acid metabolism

Modules complete in this genome:
  Ornithine biosynthesis, glutamate => ornithine (M00028)
  Arginine biosynthesis, ornithine => arginine (M00844)

Related pathways:
  Citrate cycle (TCA cycle); Pyrimidine metabolism; Alanine, aspartate and glutamate metabolism; Arginine and proline metabolism; D-Amino acid metabolism; Nitrogen metabolism
